One subsystem of 2702.438 (emmamglass/bacterialvaginosis_interactions), a genome-scale metabolic model of Gardnerella vaginalis: 3 reactions and 4 genes.
The model file names no subsystems; reactions are grouped by the subsystem or pathway that their identifiers have in BiGG, VMH, KEGG or MetaCyc, so a group may be only a fragment of its pathway.
Identifiers like gvg:HMPREF0421_20490 are KEGG genes, often of other species, which seem to stand in for this genome's matching genes.

1. Glutamate Racemase, EC 5.1.1.3
   L-Glutamate <=> D-Glutamate  (cytosol)
   Genes: gvg:HMPREF0421_20490

2. UDP-N-acetylmuramoyl-L-alanine:D-glutamate ligase(ADP-forming), EC 6.3.2.9
   UDP-N-acetylmuramoyl-L-alanine + D-Glutamate + ATP => UDP-N-acetylmuramoyl-L-alanyl-D-glutamate + ADP + Phosphate + H+  (cytosol)
   Genes: gvg:HMPREF0421_20472 or teh:GKE56_06805

3. UDP-N-acetylmuramate:L-alanine ligase (ADP-forming), EC 6.3.2.8
   UDP-MurNAc + ATP + L-Alanine => ADP + Phosphate + H+ + UDP-N-acetylmuramoyl-L-alanine  (cytosol)
   Genes: gvg:HMPREF0421_20475

Subsystem: D-Glutamine and D-glutamate metabolism